Prostaglandin biosynthesis in Homo sapiens
Subsystem of blankName (saracardoso/Metabolic_Models), a genome-scale metabolic model of Homo sapiens. It holds 61 reactions and 39 genes.

1. MAR01305, EC 1.14.99.1
   arachidonate + 2 O2 -> prostaglandin G2  (endoplasmic reticulum)
   Genes: PTGS2 or PTGS1
   Evidence: PMID 4521806, 4776443 Closed in the default model.

2. MAR01307, EC 1.14.99.1
   2 H+ + prostaglandin G2 -> H2O + prostaglandin H2  (endoplasmic reticulum)
   Genes: PTGS2 or PTGS1
   Evidence: PMID 4514999

3. MAR01308, EC 5.3.99.4
   prostaglandin H2 -> prostaglandin I2  (endoplasmic reticulum)
   Genes: PTGIS
   Evidence: PMID 15115769 Closed in the default model.

4. MAR01313, EC 5.3.99.5
   prostaglandin H2 -> thromboxane A2  (endoplasmic reticulum)
   Genes: TBXAS1
   Evidence: PMID 7925341, 11465543

5. MAR01315
   H2O + thromboxane A2 <-> thromboxane B2  (endoplasmic reticulum)

6. MAR01310
   6-oxo-prostaglandin F1alpha -> H2O + prostaglandin I2  (endoplasmic reticulum)
   Evidence: PMID 10534257 Closed in the default model.

7. NAD Dependent 11-Hydroxythromboxane B2 Dehydrogenase (MAR01317)
   11-dehydro-thromboxane B2 + H+ + NADH <-> NAD+ + thromboxane B2  (cytosol)

8. MAR01319
   6-oxo-prostaglandin E1 + H+ + NADH <-> 6-oxo-prostaglandin F1alpha + NAD+  (cytosol)

9. MAR01318
   6-oxo-prostaglandin F1alpha -> H2O + prostaglandin I2  (cytosol) Closed in the default model.

10. MAR01320
   6-oxo-prostaglandin F1alpha + 2 H+ + 2 NADH <-> H2O + 2 NAD+ + prostaglandin F1alpha  (cytosol)

11. MAR01321, EC 4.2.1.-
   H2O + prostaglandin A2 -> prostaglandin E2  (cytosol)
   Genes: RPP14 or SCARF2
   Evidence: PMID 10200320, 234423 Closed in the default model.

12. MAR01324
   H2O + prostaglandin B2 <-> prostaglandin E2  (cytosol)
   Evidence: PMID 11447235

13. MAR01341, EC 3.1.-.-
   H2O + prostaglandin-PGE2-glyceryl ester <-> glycerol + H+ + prostaglandin E2  (cytosol)
   Evidence: PMID 11447235

14. MAR01342, EC 3.1.-.-
   H2O + prostaglandin-PGE2-1-glyceryl ester <-> glycerol + H+ + prostaglandin E2  (cytosol)
   Evidence: PMID 11447235

15. MAR01343, EC 3.1.-.-
   H2O + prostaglandin-PGE2-3-glyceryl ester <-> glycerol + H+ + prostaglandin E2  (cytosol)
   Evidence: PMID 11447235

16. MAR01347, EC 3.5.1.99
   2-arachidonoylglycerol + H2O <-> arachidonate + glycerol + H+  (cytosol)
   Genes: FAAH
   Evidence: PMID 12023533, 11585048

17. MAR01346, EC 3.5.1.99
   arachidonate + ethanolamine -> anandamide + H2O  (cytosol)
   Genes: FAAH
   Evidence: PMID 11585048, 12023533, 12060782, 11585048

18. MAR01364
   arachidonate + O2- -> 12-peroxy-(5Z,8Z,10E,14Z)-eicosatetraenoate + H+  (cytosol)
   Evidence: PMID 2123555 Closed in the default model.

19. MAR01365
   12-peroxy-(5Z,8Z,10E,14Z)-eicosatetraenoate + ascorbate + O2 -> 11,15-cyclo-12,14-cycloperoxy-8-hydroperoxy-(5Z,9E)-eicosadienoate + monodehydroascorbate  (cytosol)
   Evidence: PMID 2123555

20. MAR01366
   11,15-cyclo-12,14-cycloperoxy-8-hydroperoxy-(5Z,9E)-eicosadienoate + 4 H+ <-> 11,15-cyclo-8,12,14-trihydroxy-(5Z,9E)-eicosadienoic acid + H2O  (cytosol)
   Evidence: PMID 2123555

21. MAR01322, EC 5.3.-.-
   prostaglandin A2 -> prostaglandin C2  (cytosol)
   Evidence: PMID 234423 Closed in the default model.

22. MAR01323, EC 5.3.3.9
   prostaglandin B2 -> prostaglandin C2  (cytosol)
   Evidence: PMID 234423 Closed in the default model.

23. MAR01328
   15-keto-prostaglandin F2alpha + H+ + NADH <-> NAD+ + prostaglandin F2alpha  (cytosol)

24. MAR01325, EC 1.1.1.188
   NAD+ + prostaglandin F2alpha -> H+ + NADH + prostaglandin H2  (cytosol)
   Genes: AKR1C3

25. MAR01312, EC 5.3.99.3
   prostaglandin H2 -> prostaglandin E2  (cytosol)
   Genes: PTGES3 or PTGES2 or PTGES
   Evidence: PMID 10922363 Closed in the default model.

26. MAR01330, EC 5.3.99.2
   prostaglandin H2 -> prostaglandin D2  (cytosol)
   Genes: PTGDS or HPGDS Closed in the default model.

27. MAR01329, EC 1.1.1.188
   H+ + NADPH + prostaglandin D2 -> NADP+ + prostaglandin F2alpha  (cytosol)
   Genes: AKR1C3 Closed in the default model.

28. MAR01326, EC 1.1.1.188
   NADP+ + prostaglandin F2alpha -> H+ + NADPH + prostaglandin H2  (cytosol)
   Genes: AKR1C3
   Evidence: PMID 12543809, 7948008 Closed in the default model.

29. MAR01339, EC 5.3.99.5
   12(S)-HHT + H+ + malonic-dialdehyde <-> prostaglandin H2  (cytosol)
   Genes: TBXAS1
   Evidence: PMID 6812567, 6440597, 11097184, 6440597

30. MAR01327, EC 1.1.1.184, 1.1.1.189
   NADP+ + prostaglandin F2alpha -> H+ + NADPH + prostaglandin E2  (cytosol)
   Genes: DHRS4 or CBR1 or CBR3 or AKR1C3 Closed in the default model.

31. MAR01336
   15-dehydro-prostaglandin D2 + H+ + NADPH <-> NADP+ + prostaglandin D2  (cytosol)

32. MAR01338
   15-deoxy-delta-12,14-PGD2 + H2O <-> prostaglandin D2  (cytosol)

33. MAR01383
   9-deoxy-delta12-PGD2 + H2O <-> 2 H+ + prostaglandin D2  (cytosol)
   Evidence: PMID 9755286

34. MAR01333
   H2O + prostaglandin J2 <-> prostaglandin D2  (endoplasmic reticulum)
   Evidence: PMID 9755286, 10200320, 10200320, 11786541, 8521498, 8521498, 11786541

35. MAR01334
   15-deoxy-PGD2 + H2O -> prostaglandin D2  (cytosol)
   Evidence: PMID 8521498, 11786541 Closed in the default model.

36. MAR01335
   delta-12-prostaglandin J2 + H2O -> prostaglandin D2  (endoplasmic reticulum)
   Evidence: PMID 9755286 Closed in the default model.

37. MAR01337
   13,14-dihydro-15-keto-PGD2 <-> 15-dehydro-prostaglandin D2 + 2 H+  (cytosol)

38. MAR01344, EC 1.1.1.141
   15-oxo-prostaglandin E2-glyceryl ester + H+ + NADPH <-> NADP+ + prostaglandin-PGE2-glyceryl ester  (cytosol)
   Genes: HPGD

39. MAR01345
   H2O + prostaglandin-PGB2-glyceryl ester <-> prostaglandin-PGE2-glyceryl ester  (cytosol)
   Evidence: PMID 11447235

40. MAR01350, EC 1.14.99.1
   2-arachidonoylglycerol + O2 -> 12-hydroperoxyeicosatetraenoate-glyceryl-ester  (cytosol)
   Genes: PTGS2 or PTGS1
   Evidence: PMID 12244105

41. MAR01370, EC 2.5.1.18
   GSH + prostaglandin A2 <-> S-(PGA2)-glutathione  (cytosol)
   Genes: MGST1 or GSTO2 or GSTP1 or MGST2 or GSTT2 or GSTZ1 or GSTT2B or GSTM1 or GSTM5 or GSTM3 or MGST3 or PTGES or GSTO1 or HPGDS or GSTM4 or GSTA4 or GSTA3 or GSTA5 or GSTK1 or GSTM2 or GSTA1 or GSTA2
   Evidence: PMID 9755286

42. MAR01374
   15-deoxy-delta-12,14-PGJ2 + H2O <-> delta-12-prostaglandin J2  (cytosol)

43. MAR01373
   delta-12-prostaglandin J2 <-> prostaglandin J2  (cytosol)

44. MAR01332
   H2O + prostaglandin J2 -> prostaglandin D2  (cytosol)
   Evidence: PMID 9755286, 10200320, 10200320, 11786541, 8521498, 8521498, 11786541 Closed in the default model.

45. MAR01367, EC 1.1.1.188, 2.5.1.18
   GSH + prostaglandin J2 <-> S-(PGJ2)-glutathione  (cytosol)
   Genes: MGST1 or GSTO2 or GSTP1 or MGST2 or GSTT2 or GSTZ1 or GSTT2B or GSTM1 or GSTM5 or GSTM3 or MGST3 or PTGES or GSTO1 or HPGDS or GSTM4 or GSTA4 or GSTA3 or GSTA5 or AKR1C3 or GSTK1 or GSTM2 or GSTA1 or GSTA2
   Evidence: PMID 9755286, 9755286

46. MAR01379, EC 2.5.1.18
   delta-12-prostaglandin J2 + GSH <-> S-(9-deoxy-delta9,12-PGD2)-glutathione  (cytosol)
   Genes: MGST1 or GSTO2 or GSTP1 or MGST2 or GSTT2 or GSTZ1 or GSTT2B or GSTM1 or GSTM5 or GSTM3 or MGST3 or PTGES or GSTO1 or HPGDS or GSTM4 or GSTA4 or GSTA3 or GSTA5 or GSTK1 or GSTM2 or GSTA1 or GSTA2
   Evidence: PMID 9755286

47. MAR01382, EC 1.1.1.188
   H+ + NADPH + S-(9-deoxy-delta9,12-PGD2)-glutathione <-> NADP+ + S-(11-OH-9-deoxy-delta9,12-PGD2)-glutathione  (cytosol)
   Genes: AKR1C3
   Evidence: PMID 9755286

48. MAR01375
   15-deoxy-prostaglandin J2 + H2O -> prostaglandin J2  (cytosol)
   Evidence: PMID 10200320, 8521498, 11786541 Closed in the default model.

49. MAR01376
   15-deoxy-prostaglandin J2 + H2O -> delta-12-prostaglandin J2  (cytosol)
   Evidence: PMID 11786541, 8521498, 11786541, 8521498 Closed in the default model.

50. MAR01384, EC 2.5.1.18
   9-deoxy-delta12-PGD2 + GSH <-> S-(9-deoxy-delta12-PGD2)-glutathione  (cytosol)
   Genes: MGST1 or GSTO2 or GSTP1 or MGST2 or GSTT2 or GSTZ1 or GSTT2B or GSTM1 or GSTM5 or GSTM3 or MGST3 or PTGES or GSTO1 or HPGDS or GSTM4 or GSTA4 or GSTA3 or GSTA5 or GSTK1 or GSTM2 or GSTA1 or GSTA2
   Evidence: PMID 9755286

51. MAR01387, EC 1.1.1.188
   H+ + NADPH + S-(9-deoxy-delta12-PGD2)-glutathione <-> NADP+ + S-(11-hydroxy-9-deoxy-delta12-PGD2)-glutathione  (cytosol)
   Genes: AKR1C3
   Evidence: PMID 9755286

52. MAR01388, EC 1.13.11.33
   dihomo-gamma-linolenate + O2 -> 15-HpETrE  (cytosol)
   Genes: ALOX15 or ALOX15B

53. MAR01389
   15(S)-HETrE + H2O <-> 15-HpETrE + 2 H+  (cytosol)
   Evidence: PMID 10617998, 1329675

54. MAR01390, EC 1.14.99.1
   dihomo-gamma-linolenate + 2 O2 -> prostaglandin G1  (cytosol)
   Genes: PTGS2 or PTGS1
   Evidence: PMID 9115911, 9732298 Closed in the default model.

55. MAR01391, EC 1.14.99.1
   dihomo-gamma-linolenate + 2 O2 -> prostaglandin G1  (endoplasmic reticulum)
   Genes: PTGS2 or PTGS1
   Evidence: PMID 9115911, 9732298

56. MAR01393, EC 1.14.99.1
   2 H+ + prostaglandin G1 <-> H2O + prostaglandin H1  (endoplasmic reticulum)
   Genes: PTGS2 or PTGS1

57. MAR01395, EC 4.2.1.-
   H2O + prostaglandin A1 <-> prostaglandin E1  (cytosol)
   Genes: RPP14 or SCARF2
   Evidence: PMID 234423

58. MAR01394, EC 5.3.99.3
   prostaglandin E1 -> prostaglandin H1  (cytosol)
   Genes: PTGES3 or PTGES2 or PTGES
   Evidence: PMID 9732298, 9115911 Closed in the default model.

59. MAR01398, EC 2.5.1.18
   GSH + prostaglandin A1 <-> S-(PGA1)-glutathione  (cytosol)
   Genes: MGST1 or GSTO2 or GSTP1 or MGST2 or GSTT2 or GSTZ1 or GSTT2B or GSTM1 or GSTM5 or GSTM3 or MGST3 or PTGES or GSTO1 or HPGDS or GSTM4 or GSTA4 or GSTA3 or GSTA5 or GSTK1 or GSTM2 or GSTA1 or GSTA2
   Evidence: PMID 9755286

60. MAR01401, EC 5.3.3.9
   prostaglandin A1 -> prostaglandin C1  (cytosol)
   Evidence: PMID 234423 Closed in the default model.

61. MAR01402, EC 5.3.3.9
   prostaglandin B1 -> prostaglandin C1  (cytosol)
   Evidence: PMID 234423 Closed in the default model.

Genes: PTGS2, PTGS1, PTGIS, PTGES3, PTGES2, PTGES, TBXAS1, RPP14, SCARF2, AKR1C3, DHRS4, CBR1, CBR3, PTGDS, HPGDS, HPGD, FAAH, MGST1, GSTO2, GSTP1, MGST2, GSTT2, GSTZ1, GSTT2B, GSTM1, GSTM5, GSTM3, MGST3, GSTO1, GSTM4, GSTA4, GSTA3, GSTA5, GSTK1, GSTM2, GSTA1, GSTA2, ALOX15, ALOX15B